One subsystem of Path2Models BMID000000141614, a genome-scale metabolic model of Acetobacter pasteurianus IFO 3283-22: 19 reactions and 12 genes.
The model assigns no subsystems; reactions are grouped by the KEGG pathway of their KEGG reaction, so a group may be only a fragment of its pathway. Arrows are two-way because the pipeline did not curate directions.

- H(+) + (6R)-5,10-methylenetetrahydrofolate + dUMP + NADPH <-> dTMP + NADP(+) + (6S)-5,6,7,8-tetrahydrofolate in the intracellular. 5,10-methylenetetrahydrofolate,NADPH:dUMP C-methyltransferase (EC 2.1.1.148), encoded by APA22_24920. KEGG R06613.
- H(+) + (6R)-5,10-methylenetetrahydrofolate + NADPH <-> 5-methyltetrahydrofolate(2-) + NADP(+) in the intracellular. 5-methyltetrahydrofolate:NADP+ oxidoreductase (EC 1.5.1.20, 1.7.99.5), encoded by APA22_02240. KEGG R01224.
- L-methionine zwitterion + (6S)-5,6,7,8-tetrahydrofolate <-> homocysteine zwitterion + 5-methyltetrahydrofolate(2-) in the intracellular. 5-Methyltetrahydrofolate:L-homocysteine S-methyltransferase (EC 2.1.1.13, 2.1.1.14), encoded by APA22_24490 or APA22_42270. KEGG R00946.
- H(+) + NADH(2-) + (6R)-5,10-methylenetetrahydrofolate <-> 5-methyltetrahydrofolate(2-) + NAD(+) in the intracellular. 5-methyltetrahydrofolate:NAD+ oxidoreductase (EC 1.5.1.20), encoded by APA22_02240. KEGG R07168.
- 2 H(+) + 2 reduced ferredoxin + (6R)-5,10-methylenetetrahydrofolate <-> 2 oxidized ferredoxin + 5-methyltetrahydrofolate(2-) in the intracellular. 5-methyltetrahydrofolate:ferredoxin oxidoreductase (EC 1.5.7.1), encoded by APA22_02240. KEGG R01217.
- (6R)-5,10-methylenetetrahydrofolate + NAD(+) <-> NADH(2-) + (6R)-5,10-methenyltetrahydrofolate in the intracellular. 5,10-methylenetetrahydrofolate:NAD+ oxidoreductase (EC 1.5.1.15, 1.5.1.5), encoded by APA22_02250. KEGG R01218.
- H2O + N(1)-(5-phospho-D-ribosyl)glycinamide(1-) + (6R)-5,10-methenyltetrahydrofolate <-> 2 H(+) + N(2)-formyl-N(1)-(5-phospho-D-ribosyl)glycinamide(2-) + (6S)-5,6,7,8-tetrahydrofolate in the intracellular. R04326 (EC 2.1.2.2), encoded by APA22_08770. KEGG R04326.
- H(+) + N(2)-formyl-N(1)-(5-phospho-D-ribosyl)glycinamide(2-) + (6S)-5,6,7,8-tetrahydrofolate <-> 10-formyltetrahydrofolate(2-) + N(1)-(5-phospho-D-ribosyl)glycinamide(1-) in the intracellular. 10-Formyltetrahydrofolate:5'-phosphoribosylglycinamide formyltransferase (EC 2.1.2.2), encoded by APA22_08770 or APA22_02950. KEGG R04325.
- 10-formyltetrahydrofolate(2-) + 5-amino-1-(5-phospho-D-ribosyl)imidazole-4-carboxamide(2-) <-> 5-formamido-1-(5-phospho-D-ribosyl)imidazole-4-carboxamide(2-) + (6S)-5,6,7,8-tetrahydrofolate in the intracellular. 10-Formyltetrahydrofolate:5'-phosphoribosyl-5-amino-4-imidazolecarboxamide formyltransferase (EC 2.1.2.3), encoded by APA22_02950 or APA22_08770. KEGG R04560.
- (6R)-5,10-methylenetetrahydrofolate + H2O + glycine <-> L-serine + (6S)-5,6,7,8-tetrahydrofolate in the intracellular. 5,10-Methylenetetrahydrofolate:glycine hydroxymethyltransferase (EC 2.1.2.1), encoded by APA22_19360 or APA22_24240. KEGG R00945.
- NH4(+) + dihydrolipoylprotein + (6R)-5,10-methylenetetrahydrofolate <-> (6S)-5,6,7,8-tetrahydrofolate + S(8)-aminomethyldihydrolipoylprotein in the intracellular. S-aminomethyldihydrolipoylprotein:(6S)-tetrahydrofolate aminomethyltransferase (ammonia-forming) (EC 2.1.2.10), encoded by APA22_24240 or APA22_19360. KEGG R04125.
- H2O + 10-formyltetrahydrofolate(2-) <-> H(+) + formate + (6S)-5,6,7,8-tetrahydrofolate in the intracellular. 10-Formyltetrahydrofolate amidohydrolase (EC 3.5.1.10), encoded by APA22_05510. KEGG R00944.
- ATP + formate + (6S)-5,6,7,8-tetrahydrofolate <-> 10-formyltetrahydrofolate(2-) + ADP + phosphate in the intracellular. Formate:tetrahydrofolate ligase (ADP-forming) (EC 3.5.4.9, 6.3.4.3), encoded by APA22_02950 or APA22_08770. KEGG R00943.
- H2O + (6R)-5,10-methenyltetrahydrofolate <-> H(+) + 10-formyltetrahydrofolate(2-) in the intracellular. 5,10-Methenyltetrahydrofolate 5-hydrolase (decyclizing) (EC 3.5.4.9, 6.3.4.3), encoded by APA22_02250. KEGG R01655.
- (6S)-5,6,7,8-tetrahydrofolate + N-formylmethionyl-tRNA(fMet) <-> 10-formyltetrahydrofolate(2-) + Met-tRNA(Met) in the intracellular. 10-Formyltetrahydrofolate:L-methionyl-tRNA N-formyltransferase (EC 2.1.2.9), encoded by APA22_06730. KEGG R03940.
- D-alanine zwitterion + (6R)-5,10-methylenetetrahydrofolate + H2O <-> 2-methylserine zwitterion + (6S)-5,6,7,8-tetrahydrofolate in the intracellular. 5,10-Methylenetetrahydrofolate:D-alanine 2-hydroxymethyltransferase (EC 2.1.2.7), encoded by APA22_19360 or APA22_24240. KEGG R01225.
- (6R)-5,10-methylenetetrahydrofolate + NADP(+) <-> (6R)-5,10-methenyltetrahydrofolate + NADPH in the intracellular. 5,10-methylenetetrahydrofolate:NADP+ oxidoreductase (EC 1.5.1.5), encoded by APA22_02250. KEGG R01220.
- H(+) + ATP + 5-Formyltetrahydrofolate <-> H(+) + (6R)-5,10-methenyltetrahydrofolate + ADP + phosphate in the intracellular. 5-Formyltetrahydrofolate cyclo-ligase (ADP-forming) (EC 6.3.3.2), encoded by APA22_02560. KEGG R02301.
- H2O + (6R)-5,10-methenyltetrahydrofolate <-> H(+) + 5-Formyltetrahydrofolate in the intracellular. S-Aminomethyldihydrolipoylprotein:(6S)-tetrahydrofolate aminomethyltransferase (ammonia-forming) (EC 2.1.2.10), encoded by APA22_24240. KEGG R02300.

Subsystem: One carbon pool by folate